AGORA 1.03 Actinomyces graevenitzii C83: NAD metabolism
Organism: Actinomyces graevenitzii C83
10 reactions and 9 genes.

reaction | equation | compartment | EC | gene rule | PMID
NADK: NAD Kinase | ATP + Nicotinamide adenine dinucleotide → ADP + proton + Nicotinamide adenine dinucleotide phosphate | cytosol | 2.7.1.23 | g.26676.CDS.289 | -
NADK2: NAD kinase (dTTP) | dTTP + Nicotinamide adenine dinucleotide → dTDP + proton + Nicotinamide adenine dinucleotide phosphate | cytosol | 2.7.1.23 | g.26676.CDS.289 | -
NMNAT: nicotinamide-nucleotide adenylyltransferase | ATP + proton + NMN → Nicotinamide adenine dinucleotide + Diphosphate | cytosol | 2.7.7.1, 2.7.7.18 | g.26676.CDS.996 | -
NMNPH: NMN phosphatase | ADP + proton + NMN → ATP + N-Ribosylnicotinamide | cytosol | - | g.26676.CDS.493 | -
NNAM: nicotinamidase | Water + Nicotinamide → Nicotinate + Ammonium | cytosol | 3.5.1.19 | g.26676.CDS.1672 or g.26676.CDS.1091 | -
NAPRT: NAPRTase | proton + Nicotinate + 5-Phospho-alpha-D-ribose 1-diphosphate → Nicotinate D-ribonucleotide + Diphosphate | cytosol | 2.4.2.11 | g.26676.CDS.556 | -
NNATr: Nicotinate-Nucleotide Adenylyltransferase | ATP + proton + Nicotinate D-ribonucleotide → Deamino-NAD+ + Diphosphate | cytosol | 2.7.7.1, 2.7.7.18 | 435830.3.peg.671 | -
NADS1: NAD synthase (nh3) | ATP + Deamino-NAD+ + Ammonium → AMP + proton + Nicotinamide adenine dinucleotide + Diphosphate | cytosol | 6.3.1.5, 6.3.5.1 | 435830.3.peg.1390 | -
NADS2: NAD Synthase (Glutamine-Hydrolysing) | ATP + Deamino-NAD+ + L-glutamine + Water → AMP + L-glutamate(1-) + proton + Nicotinamide adenine dinucleotide + Diphosphate | cytosol | 6.3.5.1 | g.26676.CDS.1141 | -
NNDMBRT: Nicotinate-nucleotide dimethylbenzimidazole phosphoribosyltransferase | 5,6-Dimethylbenzimidazole + Nicotinate D-ribonucleotide → N1-(5-Phospho-alpha-D-ribosyl)-5,6-dimethylbenzimidazole + proton + Nicotinate | cytosol | 2.4.2.21 | unknown gene | -